A KEGG organism pathway
Organism: Burkholderia sp. YI23 (Prokaryotes > Bacteria > Betaproteobacteria > Burkholderia)
The steps and any description are KEGG's general ones. This genome's genes are matched to them by orthology.

[Reaction sequence 1]
1) Nitrate => Nitrite. Nitrite + Acceptor + H2O <=> Nitrate + Reduced acceptor (R00798, EC 1.7.99.-). Catalysed by nitrate reductase / nitrite oxidoreductase, alpha subunit: BYI23_D010380; nitrate reductase / nitrite oxidoreductase, beta subunit: narH (BYI23_D010370); assimilatory nitrate reductase catalytic subunit: BYI23_B007910; nitrate reductase gamma subunit: BYI23_D010350; nitrate reductase (cytochrome): BYI23_D010210; nitrate reductase (cytochrome), electron transfer subunit: napB (BYI23_D010220). Alternatively: Nitrate + Hydroquinone <=> Nitrite + Quinone + H2O (R09497, EC 1.7.5.1). Catalysed by nitrate reductase / nitrite oxidoreductase, alpha subunit: BYI23_D010380; nitrate reductase / nitrite oxidoreductase, beta subunit: narH; nitrate reductase gamma subunit: BYI23_D010350. Alternatively: 2 Ferrocytochrome + Nitrate <=> 2 Ferricytochrome + Nitrite + H2O (R03071, EC 1.9.6.1). Catalysed by nitrate reductase (cytochrome): BYI23_D010210.
2) Nitrite => Ammonia. Ammonia + 3 NAD+ + 2 H2O <=> Nitrite + 3 NADH + 3 H+ (R00787, EC 1.7.1.15, 1.7.1.4). Catalysed by nitrite reductase (NADH) large subunit: BYI23_B007940; nitrite reductase (NADH) small subunit: BYI23_B007930; nitrite reductase [NAD(P)H] large subunit: BYI23_B007920.

This pathway is Nitrogen cycle - Burkholderia sp. YI23.
KEGG pathway byi01310
Class: Pathway map

[Modules complete in this genome]
  Dissimilatory nitrate reduction, nitrate => ammonia (M00530)
